HS (PaulineGHG/aucomana): phosphatidylcholine acyl editing
Organism: an organism or community that the file does not name
3 reactions and 5 genes.

- a phosphatidylcholine + H2O => a 2-acyl-sn-glycero-3-phosphocholine + a fatty acid + H+ in the cytosol. phospholipase A1, encoded by EcHS_A4045.
- a phosphatidylcholine + H2O => a 1-acyl-sn-glycero-3-phosphocholine + a fatty acid + H+ in the cytosol. phospholipase, patatin family, encoded by (EcHS_A4612) or (EcHS_A4045) or (EcHS_A1342).
- a long-chain fatty acid + CoA + ATP => a long-chain fatty acyl-CoA + diphosphate + AMP in the cytosol. long-chain-fatty-acid--CoA ligase, encoded by (EcHS_A1893) or (EcHS_A2741).

Genes: EcHS_A4045, EcHS_A4612, EcHS_A1342, EcHS_A1893, EcHS_A2741